Organism: Homo sapiens
Category: Metabolite Pathway / Metabolic

## Description
A triglyceride (TG, triacylglycerol, TAG, or triacylglyceride) is an ester derived from glycerol and three fatty acids. Triglycerides are the main constituents of body fat in humans and other animals, as well as vegetable fat. They are also present in the blood to enable the bidirectional transference of adipose fat and blood glucose from the liver, and are a major component of human skin oils. (Wikipedia) De novo biosynthesis of triglycerides is also known as the phosphatidic acid pathway, and it is mainly associated with the liver and adipose tissue. All membrane-localized enzymes are coloured dark green in the image. First, dihydroxyacetone phosphate (or glycerone phosphate) from glycolysis is used by the cytosolic enzyme glycerol-3-phosphate dehydrogenase [NAD(+)] to synthesize sn-glycerol 3-phosphate. Second, the mitochondrial outer membrane enzyme glycerol-3-phosphate acyltransferase esterifies an acyl-group to the sn-1 position of sn-glycerol 3-phosphate to form 1-acyl-sn-glycerol 3-phosphate (lysophosphatidic acid or LPA). The next three steps are localized to the endoplasmic reticulum membrane. The enzyme 1-acyl-sn-glycerol-3-phosphate acyltransferase converts LPA into phosphatidic acid (1,2-diacyl-sn-glycerol 3-phosphate) by esterifying an acyl-group to the sn-2 position of the glycerol backbone. Next, magnesium-dependent phosphatidate phosphatase catalyzes the conversion of phosphatidic acid into diacylglycerol. Last, the enzyme diacylglycerol O-acyltransferase synthesizes triacylglycerol from diacylglycerol and a fatty acyl-CoA.

## Proteins
Glycerol-3-phosphate acyltransferase 1, mitochondrial (GPAM, Q9HCL2); Glycerol-3-phosphate dehydrogenase [NAD(+)], cytoplasmic (GPD1, P21695); 1-acyl-sn-glycerol-3-phosphate acyltransferase alpha (AGPAT1, Q99943); Diacylglycerol O-acyltransferase 1 (DGAT1, O75907); Phosphatidate phosphatase LPIN1 (LPIN1, Q14693)

## Metabolites
Coenzyme A; DG(18:0/18:4(6Z,9Z,12Z,15Z)/0:0); Dihydroxyacetone phosphate; Glycerol 3-phosphate; Hydrogen Ion; LPA(18:0/0:0); NAD; NADH; PA(18:0/18:4(6Z,9Z,12Z,15Z)); Phosphate; Stearidonoyl-CoA; Stearoyl-CoA; TG(18:0/18:4(6Z,9Z,12Z,15Z)/18:3(9Z,12Z,15Z)); Water; alpha-Linolenoyl-CoA

## Steps
1. NADH + Dihydroxyacetone phosphate + Hydrogen Ion => NAD + Glycerol 3-phosphate; catalysed by Glycerol-3-phosphate dehydrogenase [NAD(+)], cytoplasmic (GPD1)
2. Stearoyl-CoA + Glycerol 3-phosphate => Coenzyme A + LPA(18:0/0:0); catalysed by Glycerol-3-phosphate acyltransferase 1, mitochondrial (GPAM)
3. LPA(18:0/0:0) + Stearidonoyl-CoA => Coenzyme A + PA(18:0/18:4(6Z,9Z,12Z,15Z)); catalysed by 1-acyl-sn-glycerol-3-phosphate acyltransferase alpha (AGPAT1)
4. Water + PA(18:0/18:4(6Z,9Z,12Z,15Z)) => DG(18:0/18:4(6Z,9Z,12Z,15Z)/0:0) + Phosphate; catalysed by Phosphatidate phosphatase LPIN1 (LPIN1)
5. alpha-Linolenoyl-CoA + DG(18:0/18:4(6Z,9Z,12Z,15Z)/0:0) => Coenzyme A + TG(18:0/18:4(6Z,9Z,12Z,15Z)/18:3(9Z,12Z,15Z)); catalysed by Diacylglycerol O-acyltransferase 1 (DGAT1)

## Linked pathways
Glycolysis via Dihydroxyacetone phosphate

## References
PMID 18238778, PMID 21873652, PMID 16214399, PMID 8944226, PMID 24549054, PMID 7772607, PMID 14702039, PMID 17974005

Pathway: De Novo Triacylglycerol Biosynthesis TG(18:0/18:4(6Z,9Z,12Z,15Z)/18:3(9Z,12Z,15Z)) (SMP0018761, PW019636)